One subsystem of AGORA2 Edwardsiella tarda NBRC 105688, a genome-scale metabolic model of Edwardsiella tarda NBRC 105688, version 2.01: 24 reactions and 24 genes.

1. S-Adenosyl-L-methionine:zymosterol C-methyltransferase
   S-Adenosyl-L-methionine + zymosterol <-> S-Adenosyl-L-homocysteine + Fecosterol + H+  (cytosol)
   Genes: thyA [WP_005282836.1] or ET1_RS07145

2. S-Adenosyl-L-methionine: Cycloartenol Methyltransferase
   S-Adenosyl-L-methionine + Cycloartenol <-> 24-Methylenecycloartanol + S-Adenosyl-L-homocysteine + H+  (cytosol)
   Genes: thyA [WP_005282836.1] or ET1_RS07145

3. S-Adenosyl-L-methionine:cytochrome-c-L-lysine N6-methyltransferase
   Protein N6,N6-dimethyl-L-lysine + S-Adenosyl-L-methionine <-> Protein N6,N6,N6-trimethyl-L-lysine + S-Adenosyl-L-homocysteine  (cytosol)
   Genes: ET1_RS06030

4. S-Adenosyl-L-methionine:calmodulin-L-lysine N6-methyltransferase
   S-Adenosyl-L-methionine + Calmodulin L-lysine <-> S-Adenosyl-L-homocysteine + Calmodulin N6-methyl-L-lysine + H+  (cytosol)
   Genes: ET1_RS06030

5. S-adenosyl-L-methionine:16-methoxy-2,3-dihydro-3-hydroxytabersonine N-methyltransferase
   16-Methoxy-2,3-dihydro-3-hydroxytabersonine + S-Adenosyl-L-methionine <-> S-Adenosyl-L-homocysteine + Deacetoxyvindoline + H+  (cytosol)
   Genes: ET1_RS07075 or panB [WP_005282805.1]

6. S-Adenosyl-L-methionine:5,7,4-trihydroxyflavone 4-O-methyltransferase
   S-Adenosyl-L-methionine + Apigenin <-> Acacetin + S-Adenosyl-L-homocysteine + H+  (cytosol)
   Genes: ET1_RS04750 or cfa [WP_005293605.1] or cfa [WP_005286194.1] or ET1_RS15960 or ET1_RS02550 or WP_005282257.1

7. UDP-glucose:cyanidin 3-O-rutinoside 5-O-beta-D-glucosyltransferase
   Cyanidin 3-O-rhamnosylglucoside + UDPglucose <-> Cyanidin 3-O-rutinoside 5-O-beta-D-glucoside + H+ + UDP  (cytosol)
   Genes: ET1_RS04055

8. hydroxycinnamoyl-CoA:anthocyanidin 3,5-diglucoside 5-O-glucoside-6-O-hydroxycinnamoyltransferase
   Caffeoyl-CoA + Pelargonidin 3,5-di-beta-D-glucoside <-> CoA + H+ + Pelargonidin 3-glucoside 5-caffeoylglucoside  (cytosol)
   Genes: ET1_RS09870

9. hydroxycinnamoyl-CoA:anthocyanidin 3,5-diglucoside 5-O-glucoside-6-O-hydroxycinnamoyltransferase
   Caffeoyl-CoA + Delphinidin 3,5-diglucoside <-> CoA + Delphinidin 3-glucoside 5-caffoyl-glucoside + H+  (cytosol)
   Genes: ET1_RS09870

10. hydroxycinnamoyl-CoA:anthocyanidin 3,5-diglucoside 5-O-glucoside-6-O-hydroxycinnamoyltransferase
   4-coumaroyl-CoA(4-) + Pelargonidin 3,5-di-beta-D-glucoside <-> Pelargonidin 3-O-beta-D-glucoside 5-O-(6-coumaroyl-beta-D-glucoside) + CoA  (cytosol)
   Genes: ET1_RS09870

11. hydroxycinnamoyl-CoA:anthocyanidin 3,5-diglucoside 5-O-glucoside-6-O-hydroxycinnamoyltransferase
   4-coumaroyl-CoA(4-) + Delphinidin 3,5-diglucoside <-> Delphinidin 3-O-beta-D-glucoside 5-O-(6-coumaroyl-beta-D-glucoside) + CoA  (cytosol)
   Genes: ET1_RS09870

12. hydroxycinnamoyl-CoA:anthocyanidin 3,5-diglucoside 5-O-glucoside-6-O-hydroxycinnamoyltransferase
   Caffeoyl-CoA + Cyanin <-> Cyanidin 3-glucoside 5-caffeoylglucoside + CoA + H+  (cytosol)
   Genes: ET1_RS09870

13. hydroxycinnamoyl-CoA:anthocyanidin 3,5-diglucoside 5-O-glucoside-6-O-hydroxycinnamoyltransferase
   4-coumaroyl-CoA(4-) + Cyanin <-> Cyanidin 3-O-beta-D-glucoside 5-O-(6-coumaroyl-beta-D-glucoside) + CoA  (cytosol)
   Genes: ET1_RS09870

14. 4-Methylumbelliferyl-acetate acylhydrolase
   4-Methylumbelliferyl acetate + H2O <-> Acetate + H+ + Hymecromone  (cytosol)
   Genes: WP_005289219.1 or ET1_RS08345

15. Malonyl-CoA:anthranilate N-malonyltransferase
   anthranilate + Malonyl-CoA <-> CoA + N-Malonylanthranilate  (cytosol)
   Genes: ET1_RS07275 or dapD [WP_005282901.1]

16. (R)-mandelate:NAD+ 2-oxidoreductase
   NAD+ + (R)-Mandelate <-> Benzoylformate + H+ + NADH  (cytosol)
   Genes: K8O98_RS13550 [WP_005294543.1] or asd [WP_005290677.1] or ET1_RS09145

17. UDP-glucose:pelargonidin 3-O-rutinoside 5-O-beta-D-glucosyltransferase
   Pelargonidin 3-O-rutinoside + UDPglucose <-> H+ + Pelargonidin 3-rutinoside-5-glucopyranoside + UDP  (cytosol)
   Genes: ET1_RS04055

18. (R)-(+)-Citronellal:NAD+ Oxidoreductase
   H2O + NAD+ + (R)-(+)-Citronellal <-> Citronellate + 2 H+ + NADH  (cytosol)
   Genes: ET1_RS09145 or asd [WP_005290677.1] or K8O98_RS13550 [WP_005294543.1]

19. (S)-(-)-Citronellal:NAD+ Oxidoreductase
   H2O + NAD+ + (S)-3,7-Dimethyloct-6-enal <-> Citronellate + 2 H+ + NADH  (cytosol)
   Genes: asd [WP_005290677.1] or K8O98_RS13550 [WP_005294543.1] or ET1_RS09145

20. UDPglucose:trans-cinnamate beta-D-glucosyltransferase
   trans-Cinnamate + UDPglucose <-> trans-Cinnamoyl beta-D-glucoside + UDP  (cytosol)
   Genes: wecG [WP_005290179.1]

21. thiomorpholine-3-carboxylate:NADP+ 5,6-oxidoreductase
   NADP+ + Thiomorpholine 3-carboxylate <-> 3,4-Dehydrothiomorpholine-3-carboxylate + H+ + NADPH  (cytosol)
   Genes: K8O98_RS13200 [WP_005288106.1]

22. thiomorpholine-3-carboxylate:NAD+ 5,6-oxidoreductase
   NAD+ + Thiomorpholine 3-carboxylate <-> 3,4-Dehydrothiomorpholine-3-carboxylate + H+ + NADH  (cytosol)
   Genes: K8O98_RS13200 [WP_005288106.1]

23. violaxanthin-neoxanthin isomerase (epoxide-opening)
   Violaxanthin <-> Neoxanthin  (cytosol)
   Genes: ET1_RS04890 or gpmB [WP_005281794.1] or ET1_RS15415

24. violaxanthin-neoxanthin isomerase (epoxide-opening)
   9-cis-Neoxanthin <-> 9-cis-Violaxanthin  (cytosol)
   Genes: ET1_RS04890 or ET1_RS15415 or gpmB [WP_005281794.1]

Subsystem: Flavonoid, isoflavonoid, and polyphenol metabolism